Riboflavin metabolism in Anaplasma phagocytophilum str. HZ
Subsystem of KBase model GCF_000013125.1, a genome-scale metabolic model of Anaplasma phagocytophilum str. HZ. It holds 9 reactions and 6 genes.
The model file names no subsystems; reactions are grouped by the subsystem or pathway that their identifiers have in BiGG, VMH, KEGG or MetaCyc, so a group may be only a fragment of its pathway.

1. D-ribulose 5-phosphate formate-lyase (L-3,4-dihydroxybutan-2-one 4-phosphate-forming), EC 4.1.99.12
   D-Ribulose5-phosphate -> Formate + H+ + 3-4-dihydroxy-2-butanone4-phosphate  (cytosol)
   Genes: APH_RS05335 and APH_RS05415

2. 5-amino-6-(D-ribitylamino)uracil butanedionetransferase, EC 2.5.1.78
   4--1-D-Ribitylamino-5-aminouracil + 3-4-dihydroxy-2-butanone4-phosphate <-> 2 H2O + Phosphate + H+ + 6-7-Dimethyl-8--1-D-ribityllumazine  (cytosol)
   Genes: APH_RS02315

3. 6,7-Dimethyl-8-(1-D-ribityl)lumazine:6,7-dimethyl-8-(1-D-ribityl)lumazine 2,3-butanediyltransferase, EC 2.5.1.9
   H+ + 2 6-7-Dimethyl-8--1-D-ribityllumazine -> Riboflavin + 4--1-D-Ribitylamino-5-aminouracil  (cytosol)
   Genes: APH_RS00500

4. ATP:riboflavin 5'-phosphotransferase, EC 2.7.1.26
   ATP + Riboflavin <-> ADP + FMN + H+  (cytosol)
   Genes: APH_RS04655

5. ATP:FMN adenylyltransferase, EC 2.7.7.2
   ATP + FMN -> PPi + FAD  (cytosol)
   Genes: APH_RS04655

6. GTP 7,8-8,9-dihydrolase (diphosphate-forming), EC 3.5.4.25
   3 H2O + GTP -> PPi + Formate + 3 H+ + 2,5-Diamino-6-(5'-phosphoribosylamino)-4-pyrimidineone  (cytosol)
   Genes: APH_RS05335

7. 2,5-Diamino-6-hydroxy-4-(5-phosphoribosylamino)-pyrimidine 2-aminohydrolase, EC 3.5.4.26
   H2O + H+ + 2,5-Diamino-6-(5'-phosphoribosylamino)-4-pyrimidineone -> NH3 + 5-Amino-6--5-phosphoribosylaminouracil  (cytosol)
   Genes: APH_RS00170

8. 5-amino-6-(5-phosphoribitylamino)uracil:NADP+ 1'-oxidoreductase, EC 1.1.1.193
   NADP + 5-Amino-6--5-phosphoribitylaminouracil <-> NADPH + H+ + 5-Amino-6--5-phosphoribosylaminouracil  (cytosol)
   Genes: APH_RS00170

9. pyrimidine phosphatase, EC 3.1.3.-, 3.1.3.104
   H2O + 5-Amino-6--5-phosphoribitylaminouracil -> Phosphate + 4--1-D-Ribitylamino-5-aminouracil  (cytosol)